One subsystem of LF_bin_17_pep (JianfengLiu1/Biohydrogen_GEMs_iMeta), a genome-scale metabolic model of an organism or community that the file does not name: 8 reactions and 5 genes.
The model file names no subsystems; reactions are grouped by the subsystem or pathway that their identifiers have in BiGG, VMH, KEGG or MetaCyc, so a group may be only a fragment of its pathway.

1. DGTP:pyruvate 2-O-phosphotransferase, cytosol, EC 2.7.1.40
   DGDP + H+ + Phosphoenolpyruvate => DGTP + Pyruvate  (cytosol)
   Genes: LF_bin_17_GM000259

2. ANTDR
   ATP + Reduced FMN => DATP + FMN C17H19N4O9P + H2O  (cytosol)

3. Deoxyguanosine kinase, EC 2.7.1.113, 2.7.1.145, 2.7.1.74
   ATP + Deoxyguanosine => ADP + DGMP + H+  (cytosol)
   Genes: LF_bin_17_GM000271

4. GDPDPKE
   ATP + GTP + 6 H+ => AMP + PppGpp  (cytosol)
   Genes: LF_bin_17_GM000456

5. GDTPR
   H2O + PppGpp => 8 H+ + Phosphate + Guanosine 3',5'-bis(diphosphate)  (cytosol)
   Genes: LF_bin_17_GM001151

6. PPGPPDPE
   H2O + PppGpp => GTP + 7 H+ + Diphosphate  (cytosol)
   Genes: LF_bin_17_GM000456

7. Nucleoside diphosphate kinase  ATPIDP, EC 2.7.4.6
   ATP + IDP <=> ADP + ITP  (cytosol)
   Genes: LF_bin_17_GM001155

8. DATP:pyruvate O2-phosphotransferase Purine metabolism EC:2.7.1.40
   DADP + H+ + Phosphoenolpyruvate => DATP + Pyruvate  (cytosol)
   Genes: LF_bin_17_GM000259

Genes: LF_bin_17_GM000259, LF_bin_17_GM000271, LF_bin_17_GM000456, LF_bin_17_GM001151, LF_bin_17_GM001155

Subsystem: Purine metabolism